One subsystem of Path2Models BMID000000140517, a genome-scale metabolic model of Polynucleobacter necessarius subsp. necessarius (strain STIR1): 4 reactions and 2 genes.
The model assigns no subsystems; reactions are grouped by the KEGG pathway of their KEGG reaction, so a group may be only a fragment of its pathway. Arrows are two-way because the pipeline did not curate directions.

1. D-glyceraldehyde-3-phosphate aldose-ketose-isomerase, EC 5.3.1.1
   glycerone phosphate ⇌ D-glyceraldehyde 3-phosphate  (intracellular)
   Genes: Pnec_0819

2. 1D-myo-Inositol 3-phosphate phosphohydrolase, EC 3.1.3.25
   H2O + 1D-myo-inositol 3-phosphate(2-) ⇌ myo-inositol + phosphate  (intracellular)
   Genes: Pnec_0984

3. 1D-myo-Inositol 4-phosphate phosphohydrolase, EC 3.1.3.25
   H2O + 1D-myo-inositol 4-phosphate(2-) ⇌ myo-inositol + phosphate  (intracellular)
   Genes: Pnec_0984

4. 1D-myo-Inositol 1-phosphate phosphohydrolase, EC 3.1.3.25
   H2O + 1D-myo-inositol 1-phosphate(2-) ⇌ myo-inositol + phosphate  (intracellular)
   Genes: Pnec_0984

Subsystem: Inositol phosphate metabolism